A KEGG organism pathway
Organism: Pseudomonas tremae (Prokaryotes > Bacteria > other Gammaproteobacteria > Pseudomonas)
Projected from a reference pathway through KEGG orthologs, so not all of it need apply to this organism.
Only part of this genome's gene assignments is listed here.

Reaction sequence 1 (genes listed for only part of it)
1) Palmitoyl-CoA => trans-Hexadec-2-enoyl-CoA. Palmitoyl-CoA + FAD <=> trans-Hexadec-2-enoyl-CoA + FADH2 (R01279, EC 1.3.8.7, 1.3.99.-). Catalysed by acyl-CoA dehydrogenase: I9H09_13215; acyl-CoA dehydrogenase: I9H09_16750.
2) trans-Hexadec-2-enoyl-CoA <=> (S)-3-Hydroxyhexadecanoyl-CoA. (S)-3-Hydroxyhexadecanoyl-CoA <=> trans-Hexadec-2-enoyl-CoA + H2O (R04738, EC 4.2.1.17). Catalysed by enoyl-CoA hydratase: I9H09_11485; 3-hydroxyacyl-CoA dehydrogenase / enoyl-CoA hydratase / 3-hydroxybutyryl-CoA epimerase / enoyl-CoA isomerase: fadB (I9H09_10260).
3) (S)-3-Hydroxyhexadecanoyl-CoA <=> 3-Oxopalmitoyl-CoA. (S)-3-Hydroxyhexadecanoyl-CoA + NAD+ <=> 3-Oxopalmitoyl-CoA + NADH + H+ (R04737, EC 1.1.1.35). Catalysed by 3-hydroxyacyl-CoA dehydrogenase / enoyl-CoA hydratase / 3-hydroxybutyryl-CoA epimerase / enoyl-CoA isomerase: fadB.
4) 3-Oxopalmitoyl-CoA <=> Tetradecanoyl-CoA + Acetyl-CoA. Tetradecanoyl-CoA + Acetyl-CoA <=> CoA + 3-Oxopalmitoyl-CoA (R03991, EC 2.3.1.16). Catalysed by acetyl-CoA acyltransferase: fadA (I9H09_10265).
5) Tetradecanoyl-CoA => trans-Tetradec-2-enoyl-CoA. Tetradecanoyl-CoA + FAD <=> trans-Tetradec-2-enoyl-CoA + FADH2 (R03990, EC 1.3.8.7, 1.3.99.-). Catalysed by acyl-CoA dehydrogenase: I9H09_13215; acyl-CoA dehydrogenase: I9H09_16750.
6) trans-Tetradec-2-enoyl-CoA <=> (S)-3-Hydroxytetradecanoyl-CoA. (S)-3-Hydroxytetradecanoyl-CoA <=> trans-Tetradec-2-enoyl-CoA + H2O (R04740, EC 4.2.1.17). Catalysed by enoyl-CoA hydratase: I9H09_11485; 3-hydroxyacyl-CoA dehydrogenase / enoyl-CoA hydratase / 3-hydroxybutyryl-CoA epimerase / enoyl-CoA isomerase: fadB.
7) (S)-3-Hydroxytetradecanoyl-CoA <=> 3-Oxotetradecanoyl-CoA. (S)-3-Hydroxytetradecanoyl-CoA + NAD+ <=> 3-Oxotetradecanoyl-CoA + NADH (R04739, EC 1.1.1.35). Catalysed by 3-hydroxyacyl-CoA dehydrogenase / enoyl-CoA hydratase / 3-hydroxybutyryl-CoA epimerase / enoyl-CoA isomerase: fadB.
8) 3-Oxotetradecanoyl-CoA <=> Lauroyl-CoA + Acetyl-CoA. Lauroyl-CoA + Acetyl-CoA <=> CoA + 3-Oxotetradecanoyl-CoA (R03858, EC 2.3.1.16). Catalysed by acetyl-CoA acyltransferase: fadA.
9) Lauroyl-CoA => 2-trans-Dodecenoyl-CoA. Lauroyl-CoA + FAD <=> 2-trans-Dodecenoyl-CoA + FADH2 (R03857, EC 1.3.8.7, 1.3.99.-). Catalysed by acyl-CoA dehydrogenase: I9H09_13215; acyl-CoA dehydrogenase: I9H09_16750.
10) 2-trans-Dodecenoyl-CoA <=> (S)-3-Hydroxydodecanoyl-CoA. (S)-3-Hydroxydodecanoyl-CoA <=> 2-trans-Dodecenoyl-CoA + H2O (R04170, EC 4.2.1.17). Catalysed by enoyl-CoA hydratase: I9H09_11485; 3-hydroxyacyl-CoA dehydrogenase / enoyl-CoA hydratase / 3-hydroxybutyryl-CoA epimerase / enoyl-CoA isomerase: fadB.
11) (S)-3-Hydroxydodecanoyl-CoA <=> 3-Oxododecanoyl-CoA. (S)-3-Hydroxydodecanoyl-CoA + NAD+ <=> 3-Oxododecanoyl-CoA + NADH + H+ (R04741, EC 1.1.1.35). Catalysed by 3-hydroxyacyl-CoA dehydrogenase / enoyl-CoA hydratase / 3-hydroxybutyryl-CoA epimerase / enoyl-CoA isomerase: fadB.
12) 3-Oxododecanoyl-CoA <=> Decanoyl-CoA + Acetyl-CoA. Decanoyl-CoA + Acetyl-CoA <=> CoA + 3-Oxododecanoyl-CoA (R04742, EC 2.3.1.16). Catalysed by acetyl-CoA acyltransferase: fadA.
13) Decanoyl-CoA => trans-Dec-2-enoyl-CoA. Decanoyl-CoA + FAD <=> trans-Dec-2-enoyl-CoA + FADH2 (R04754, EC 1.3.8.7, 1.3.99.-). Catalysed by acyl-CoA dehydrogenase: I9H09_13215; acyl-CoA dehydrogenase: I9H09_16750.
14) trans-Dec-2-enoyl-CoA <=> (S)-Hydroxydecanoyl-CoA. (S)-Hydroxydecanoyl-CoA <=> trans-Dec-2-enoyl-CoA + H2O (R04744, EC 4.2.1.17). Catalysed by enoyl-CoA hydratase: I9H09_11485; 3-hydroxyacyl-CoA dehydrogenase / enoyl-CoA hydratase / 3-hydroxybutyryl-CoA epimerase / enoyl-CoA isomerase: fadB.
15) (S)-Hydroxydecanoyl-CoA <=> 3-Oxodecanoyl-CoA. Reaction R04743.
16) 3-Oxodecanoyl-CoA <=> Octanoyl-CoA + Acetyl-CoA. Octanoyl-CoA + Acetyl-CoA <=> CoA + 3-Oxodecanoyl-CoA (R03778, EC 2.3.1.16). Catalysed by acetyl-CoA acyltransferase: fadA.
17) Octanoyl-CoA => trans-Oct-2-enoyl-CoA. Octanoyl-CoA + FAD <=> trans-Oct-2-enoyl-CoA + FADH2 (R03777, EC 1.3.8.7, 1.3.99.-). Catalysed by acyl-CoA dehydrogenase: I9H09_13215; acyl-CoA dehydrogenase: I9H09_16750.
18) trans-Oct-2-enoyl-CoA <=> (S)-3-Hydroxyoctanoyl-CoA. (S)-3-Hydroxyoctanoyl-CoA <=> trans-Oct-2-enoyl-CoA + H2O (R04746, EC 4.2.1.17). Catalysed by enoyl-CoA hydratase: I9H09_11485; 3-hydroxyacyl-CoA dehydrogenase / enoyl-CoA hydratase / 3-hydroxybutyryl-CoA epimerase / enoyl-CoA isomerase: fadB.
19) (S)-3-Hydroxyoctanoyl-CoA <=> 3-Oxooctanoyl-CoA. (S)-3-Hydroxyoctanoyl-CoA + NAD+ <=> 3-Oxooctanoyl-CoA + NADH + H+ (R04745, EC 1.1.1.35). Catalysed by 3-hydroxyacyl-CoA dehydrogenase / enoyl-CoA hydratase / 3-hydroxybutyryl-CoA epimerase / enoyl-CoA isomerase: fadB.
20) 3-Oxooctanoyl-CoA <=> Hexanoyl-CoA + Acetyl-CoA. Hexanoyl-CoA + Acetyl-CoA <=> CoA + 3-Oxooctanoyl-CoA (R04747, EC 2.3.1.16). Catalysed by acetyl-CoA acyltransferase: fadA.
21) Hexanoyl-CoA => trans-Hex-2-enoyl-CoA. Hexanoyl-CoA + FAD <=> trans-Hex-2-enoyl-CoA + FADH2 (R04751, EC 1.3.8.7, 1.3.99.-). Catalysed by acyl-CoA dehydrogenase: I9H09_13215; acyl-CoA dehydrogenase: I9H09_16750.
22) trans-Hex-2-enoyl-CoA <=> (S)-Hydroxyhexanoyl-CoA. (S)-Hydroxyhexanoyl-CoA <=> trans-Hex-2-enoyl-CoA + H2O (R04749, EC 4.2.1.17). Catalysed by enoyl-CoA hydratase: I9H09_11485; 3-hydroxyacyl-CoA dehydrogenase / enoyl-CoA hydratase / 3-hydroxybutyryl-CoA epimerase / enoyl-CoA isomerase: fadB.
23) (S)-Hydroxyhexanoyl-CoA <=> 3-Oxohexanoyl-CoA. (S)-Hydroxyhexanoyl-CoA + NAD+ <=> 3-Oxohexanoyl-CoA + NADH + H+ (R04748, EC 1.1.1.35). Catalysed by 3-hydroxyacyl-CoA dehydrogenase / enoyl-CoA hydratase / 3-hydroxybutyryl-CoA epimerase / enoyl-CoA isomerase: fadB.
24) 3-Oxohexanoyl-CoA <=> Butanoyl-CoA + Acetyl-CoA. Acetyl-CoA + Butanoyl-CoA <=> CoA + 3-Oxohexanoyl-CoA (R01177, EC 2.3.1.16, 2.3.1.9). Catalysed by acetyl-CoA C-acetyltransferase: I9H09_03945; acetyl-CoA acyltransferase: fadA.
25) Butanoyl-CoA <=> Crotonoyl-CoA. Butanoyl-CoA + FAD <=> FADH2 + Crotonoyl-CoA (R01175, EC 1.3.8.7, 1.3.99.-). Catalysed by acyl-CoA dehydrogenase: I9H09_13215; acyl-CoA dehydrogenase: I9H09_16750.
26) Crotonoyl-CoA <=> (S)-3-Hydroxybutanoyl-CoA. (S)-3-Hydroxybutanoyl-CoA <=> Crotonoyl-CoA + H2O (R03026, EC 4.2.1.17). Catalysed by enoyl-CoA hydratase: I9H09_11485; 3-hydroxyacyl-CoA dehydrogenase / enoyl-CoA hydratase / 3-hydroxybutyryl-CoA epimerase / enoyl-CoA isomerase: fadB.
27) (S)-3-Hydroxybutanoyl-CoA <=> Acetoacetyl-CoA. (S)-3-Hydroxybutanoyl-CoA + NAD+ <=> Acetoacetyl-CoA + NADH + H+ (R01975, EC 1.1.1.35). Catalysed by 3-hydroxyacyl-CoA dehydrogenase / enoyl-CoA hydratase / 3-hydroxybutyryl-CoA epimerase / enoyl-CoA isomerase: fadB.
28) Acetoacetyl-CoA <=> Acetyl-CoA. 2 Acetyl-CoA <=> CoA + Acetoacetyl-CoA (R00238, EC 2.3.1.16, 2.3.1.9). Catalysed by acetyl-CoA C-acetyltransferase: I9H09_03945; acetyl-CoA acyltransferase: fadA.

Reaction sequence 2 (genes listed for only part of it)
1) Acetyl-[acyl-carrier protein] + Malonyl-[acyl-carrier protein] => Acetoacetyl-[acp]. Acetyl-[acyl-carrier protein] + Malonyl-[acyl-carrier protein] <=> Acetoacetyl-[acp] + CO2 + Acyl-carrier protein (R04355, EC 2.3.1.41). Catalysed by 3-oxoacyl-[acyl-carrier-protein] synthase I: fabB (I9H09_15550).
2) Acetoacetyl-[acp] => (3R)-3-Hydroxybutanoyl-[acyl-carrier protein]. Reaction R04533.
3) (3R)-3-Hydroxybutanoyl-[acyl-carrier protein] => But-2-enoyl-[acyl-carrier protein]. (3R)-3-Hydroxybutanoyl-[acyl-carrier protein] <=> But-2-enoyl-[acyl-carrier protein] + H2O (R04428, EC 4.2.1.59). Catalysed by 3-hydroxyacyl-[acyl-carrier protein] dehydratase / trans-2-decenoyl-[acyl-carrier protein] isomerase: fabA (I9H09_15545); 3-hydroxyacyl-[acyl-carrier-protein] dehydratase: fabZ (I9H09_06650).
4) But-2-enoyl-[acyl-carrier protein] => Butyryl-[acp]. Reaction R04429 or R04430.
5) Butyryl-[acp] + Malonyl-[acyl-carrier protein] => 3-Oxohexanoyl-[acp]. Butyryl-[acp] + Malonyl-[acyl-carrier protein] <=> 3-Oxohexanoyl-[acp] + CO2 + Acyl-carrier protein (R04952, EC 2.3.1.41). Catalysed by 3-oxoacyl-[acyl-carrier-protein] synthase I: fabB.
6) 3-Oxohexanoyl-[acp] => (3R)-3-Hydroxyhexanoyl-[acyl-carrier protein]. Reaction R04953.
7) (3R)-3-Hydroxyhexanoyl-[acyl-carrier protein] => trans-Hex-2-enoyl-[acp]. (3R)-3-Hydroxyhexanoyl-[acyl-carrier protein] <=> trans-Hex-2-enoyl-[acp] + H2O (R04954, EC 4.2.1.59). Catalysed by 3-hydroxyacyl-[acyl-carrier protein] dehydratase / trans-2-decenoyl-[acyl-carrier protein] isomerase: fabA; 3-hydroxyacyl-[acyl-carrier-protein] dehydratase: fabZ.
8) trans-Hex-2-enoyl-[acp] => Hexanoyl-[acp]. Reaction R04955 or R04956.
9) Hexanoyl-[acp] + Malonyl-[acyl-carrier protein] => 3-Oxooctanoyl-[acp]. Hexanoyl-[acp] + Malonyl-[acyl-carrier protein] <=> 3-Oxooctanoyl-[acp] + CO2 + Acyl-carrier protein (R04957, EC 2.3.1.41). Catalysed by 3-oxoacyl-[acyl-carrier-protein] synthase I: fabB.
10) 3-Oxooctanoyl-[acp] => (3R)-3-Hydroxyoctanoyl-[acyl-carrier protein]. Reaction R04536.
11) (3R)-3-Hydroxyoctanoyl-[acyl-carrier protein] => trans-Oct-2-enoyl-[acp]. (3R)-3-Hydroxyoctanoyl-[acyl-carrier protein] <=> trans-Oct-2-enoyl-[acp] + H2O (R04537, EC 4.2.1.59). Catalysed by 3-hydroxyacyl-[acyl-carrier protein] dehydratase / trans-2-decenoyl-[acyl-carrier protein] isomerase: fabA; 3-hydroxyacyl-[acyl-carrier-protein] dehydratase: fabZ.
12) trans-Oct-2-enoyl-[acp] => Octanoyl-[acp]. Reaction R04958 or R04959.
13) Octanoyl-[acp] + Malonyl-[acyl-carrier protein] => 3-Oxodecanoyl-[acp]. Octanoyl-[acp] + Malonyl-[acyl-carrier protein] <=> 3-Oxodecanoyl-[acp] + CO2 + Acyl-carrier protein (R04960, EC 2.3.1.41). Catalysed by 3-oxoacyl-[acyl-carrier-protein] synthase I: fabB.
14) 3-Oxodecanoyl-[acp] => (3R)-3-Hydroxydecanoyl-[acyl-carrier protein]. Reaction R04534.
15) (3R)-3-Hydroxydecanoyl-[acyl-carrier protein] => trans-Dec-2-enoyl-[acp]. (3R)-3-Hydroxydecanoyl-[acyl-carrier protein] <=> trans-Dec-2-enoyl-[acp] + H2O (R04535, EC 4.2.1.59). Catalysed by 3-hydroxyacyl-[acyl-carrier protein] dehydratase / trans-2-decenoyl-[acyl-carrier protein] isomerase: fabA; 3-hydroxyacyl-[acyl-carrier-protein] dehydratase: fabZ.
16) trans-Dec-2-enoyl-[acp] => Decanoyl-[acp]. Reaction R04961 or R04962.
17) Decanoyl-[acp] + Malonyl-[acyl-carrier protein] => 3-Oxododecanoyl-[acp]. Decanoyl-[acp] + Malonyl-[acyl-carrier protein] <=> 3-Oxododecanoyl-[acp] + CO2 + Acyl-carrier protein (R04963, EC 2.3.1.41). Catalysed by 3-oxoacyl-[acyl-carrier-protein] synthase I: fabB.
18) 3-Oxododecanoyl-[acp] => (3R)-3-Hydroxydodecanoyl-[acyl-carrier protein]. Reaction R04964.
19) (3R)-3-Hydroxydodecanoyl-[acyl-carrier protein] => trans-Dodec-2-enoyl-[acp]. (3R)-3-Hydroxydodecanoyl-[acyl-carrier protein] <=> trans-Dodec-2-enoyl-[acp] + H2O (R04965, EC 4.2.1.59). Catalysed by 3-hydroxyacyl-[acyl-carrier protein] dehydratase / trans-2-decenoyl-[acyl-carrier protein] isomerase: fabA; 3-hydroxyacyl-[acyl-carrier-protein] dehydratase: fabZ.
20) trans-Dodec-2-enoyl-[acp] => Dodecanoyl-[acyl-carrier protein]. Reaction R04724 or R04725.
21) Dodecanoyl-[acyl-carrier protein] + Malonyl-[acyl-carrier protein] => 3-Oxotetradecanoyl-[acp]. Dodecanoyl-[acyl-carrier protein] + Malonyl-[acyl-carrier protein] <=> 3-Oxotetradecanoyl-[acp] + CO2 + Acyl-carrier protein (R04726, EC 2.3.1.41). Catalysed by 3-oxoacyl-[acyl-carrier-protein] synthase I: fabB.
22) 3-Oxotetradecanoyl-[acp] => (3R)-3-Hydroxytetradecanoyl-[acyl-carrier protein]. Reaction R04566.
23) (3R)-3-Hydroxytetradecanoyl-[acyl-carrier protein] => trans-Tetradec-2-enoyl-[acp]. (3R)-3-Hydroxytetradecanoyl-[acyl-carrier protein] <=> trans-Tetradec-2-enoyl-[acp] + H2O (R04568, EC 4.2.1.59). Catalysed by 3-hydroxyacyl-[acyl-carrier protein] dehydratase / trans-2-decenoyl-[acyl-carrier protein] isomerase: fabA; 3-hydroxyacyl-[acyl-carrier-protein] dehydratase: fabZ.
24) trans-Tetradec-2-enoyl-[acp] => Tetradecanoyl-[acp]. Reaction R04966 or R04967.
25) Tetradecanoyl-[acp] + Malonyl-[acyl-carrier protein] => 3-Oxohexadecanoyl-[acp]. Tetradecanoyl-[acp] + Malonyl-[acyl-carrier protein] <=> 3-Oxohexadecanoyl-[acp] + CO2 + Acyl-carrier protein (R04968, EC 2.3.1.41). Catalysed by 3-oxoacyl-[acyl-carrier-protein] synthase I: fabB.
26) 3-Oxohexadecanoyl-[acp] => (3R)-3-Hydroxypalmitoyl-[acyl-carrier protein]. Reaction R04543.
27) (3R)-3-Hydroxypalmitoyl-[acyl-carrier protein] => trans-Hexadec-2-enoyl-[acp]. (3R)-3-Hydroxypalmitoyl-[acyl-carrier protein] <=> trans-Hexadec-2-enoyl-[acp] + H2O (R04544, EC 4.2.1.59). Catalysed by 3-hydroxyacyl-[acyl-carrier protein] dehydratase / trans-2-decenoyl-[acyl-carrier protein] isomerase: fabA; 3-hydroxyacyl-[acyl-carrier-protein] dehydratase: fabZ.
28) trans-Hexadec-2-enoyl-[acp] => Hexadecanoyl-[acp]. Reaction R04969 or R04970.

Further reactions
- Acetyl-CoA => Malonyl-CoA. ATP + Acetyl-CoA + HCO3- <=> ADP + Orthophosphate + Malonyl-CoA (R00742, EC 6.4.1.2). Catalysed by acetyl-CoA carboxylase, biotin carboxylase subunit: accC (I9H09_20915); acetyl-CoA carboxylase carboxyl transferase subunit alpha: I9H09_06675.
- Malonyl-CoA => Malonyl-[acyl-carrier protein]. Malonyl-CoA + Acyl-carrier protein <=> CoA + Malonyl-[acyl-carrier protein] (R01626, EC 2.3.1.39). Catalysed by [acyl-carrier-protein] S-malonyltransferase: fabD (I9H09_16655).
- Hexadecanoic acid => Palmitoyl-CoA. ATP + Hexadecanoic acid + CoA <=> AMP + Palmitoyl-CoA + Diphosphate (R01280, EC 6.2.1.3). Catalysed by long-chain-fatty-acid---CoA ligase: I9H09_17805.
- Hexadecanoyl-[acp] => 3-Oxostearoyl-[acp]. Hexadecanoyl-[acp] + Malonyl-[acyl-carrier protein] <=> 3-Oxostearoyl-[acp] + Acyl-carrier protein + CO2 (R07762, EC 2.3.1.41). Catalysed by 3-oxoacyl-[acyl-carrier-protein] synthase I: fabB.
- (3R)-3-Hydroxyoctadecanoyl-[acyl-carrier protein] => (2E)-Octadecenoyl-[acp]. (3R)-3-Hydroxyoctadecanoyl-[acyl-carrier protein] <=> (2E)-Octadecenoyl-[acp] + H2O (R07764, EC 2.3.1.-, 4.2.1.-). Catalysed by 3-hydroxyacyl-[acyl-carrier-protein] dehydratase: fabZ.

The pathway described above: Fatty acid metabolism - Pseudomonas tremae
KEGG pathway ptre01212
Class: Pathway map

Modules complete in this genome
- beta-Oxidation, acyl-CoA synthesis (M00086)
- Fatty acid biosynthesis, elongation (M00083)
- beta-Oxidation (M00087)
